Folate biosynthesis in [Clostridium] sp. CAG:557 (metagenomic species pangenome msp_1011)
Subsystem of Gut microbiome atlas model msp_1011, a genome-scale metabolic model of [Clostridium] sp. CAG:557 (metagenomic species pangenome msp_1011). It holds 10 reactions.
The model file names no subsystems; reactions are grouped by the subsystem or pathway that their identifiers have in BiGG, VMH, KEGG or MetaCyc, so a group may be only a fragment of its pathway.

1. GTP 7,8-8,9-dihydrolase (rxn00302), EC 3.5.4.16
   H2O + GTP => Formamidopyrimidine nucleoside triphosphate  (cytosol)

2. Formamidopyrimidine nucleoside triphosphate 7,8-8,9-dihydrolase (rxn03419), EC 3.5.4.16
   H2O + Formamidopyrimidine nucleoside triphosphate <=> Formate + H+ + 2,5-Diaminopyrimidine nucleoside triphosphate  (cytosol)

3. GTP 7,8-8,9-dihydrolase (rxn03421), EC 3.5.4.16, 6.-.-.-
   2,5-Diaminopyrimidine nucleoside triphosphate <=> 2,5-Diamino-6-(5'-triphosphoryl-3',4'-trihydroxy-2'-oxopentyl)- amino-4-oxopyrimidine  (cytosol)

4. 2-Amino-4-hydroxy-6-(erythro-1,2,3-trihydroxypropyl) (rxn03174), EC 3.5.4.16
   2,5-Diamino-6-(5'-triphosphoryl-3',4'-trihydroxy-2'-oxopentyl)- amino-4-oxopyrimidine => H2O + 7,8-Dihydroneopterin 3'-triphosphate  (cytosol)

5. Tetrahydrofolate:L-glutamate gamma-ligase (ADP-forming) (rxn00689), EC 6.3.2.17
   ATP + L-Glutamate + Tetrahydrofolate => ADP + Phosphate + H+ + THF-L-glutamate  (cytosol)

6. 2-Amino-4-hydroxy-6-(D-erythro-1,2,3-trihydroxypropyl)-7,8- (rxn02504), EC 4.1.2.25
   Dihydroneopterin <=> Glycolaldehyde + 6-hydroxymethyl dihydropterin  (cytosol)

7. 2-Amino-4-hydroxy-6-hydroxymethyl-7,8-dihydropteridine:4- (rxn02200), EC 2.5.1.15
   ABEE + 6-hydroxymethyl dihydropterin => H2O + Dihydropteroate  (cytosol)

8. 7,8-dihydropteroate:L-glutamate ligase (ADP-forming) (rxn01603), EC 6.3.2.12, 6.3.2.17
   ATP + L-Glutamate + Dihydropteroate => ADP + Phosphate + H+ + Dihydrofolate  (cytosol)

9. ATP:2-amino-4-hydroxy-6-hydroxymethyl-7,8-dihydropteridine (rxn02503), EC 2.7.6.3
   ATP + 6-hydroxymethyl dihydropterin => AMP + 2-Amino-4-hydroxy-6-hydroxymethyl-7-8-dihydropteridinediphosphate  (cytosol)

10. 2-Amino-4-hydroxy-6-hydroxymethyl-7,8-dihydropteridine- (rxn02201), EC 2.5.1.15
   ABEE + 2-Amino-4-hydroxy-6-hydroxymethyl-7-8-dihydropteridinediphosphate => PPi + Dihydropteroate  (cytosol)